Base excision repair - Alteromonas sp. I4
KEGG pathway alto03410
Organism: Alteromonas sp. I4 (Prokaryotes > Bacteria > other Gammaproteobacteria > Alteromonas)
Genes are placed on KEGG's reference pathway by orthology. The organism may not use every step.
Only part of this genome's gene assignments is listed here.
Class: Genetic Information Processing > Replication and repair

## Genes
  tag (AltI4_00090): DNA-3-methyladenine glycosylase I [K01246; EC 3.2.2.20]
  ligA_2 (AltI4_19970): DNA ligase (NAD+) [K01972; EC 6.5.1.2]
  polA (AltI4_00150): DNA polymerase I [K02335; EC 2.7.7.7]
  mutY (AltI4_38840): A/G-specific adenine glycosylase [K03575; EC 3.2.2.31]
  ung (AltI4_10360): uracil-DNA glycosylase [K03648; EC 3.2.2.27]
  nei (AltI4_07990): endonuclease VIII [K05522; EC 3.2.2.-, 4.2.99.18]
  recJ (AltI4_34640): single-stranded-DNA-specific exonuclease [K07462; EC 3.1.-.-]
  mutM (AltI4_00570): formamidopyrimidine-DNA glycosylase [K10563; EC 3.2.2.23, 4.2.99.18]
  nth (AltI4_28820): endonuclease III [K10773; EC 3.2.2.-, 4.2.99.18]
